AGORA2 Dietzia cinnamea NBRC 102147: Terpenoid backbone biosynthesis
Organism: Dietzia cinnamea NBRC 102147
18 reactions and 9 genes.

reaction | equation | compartment | EC | gene rule | PMID
1-deoxy-D-xylulose 5-phosphate synthase | Glyceraldehyde 3-phosphate + H+ + Pyruvate => CO2 + 1-deoxy-D-xylulose 5-phosphate | cytosol | 4.1.3.37 | DCI01S_RS01950 | -
1-deoxy-D-xylulose reductoisomerase, reversible | 1-deoxy-D-xylulose 5-phosphate + H+ + NADPH <=> 2-C-methyl-D-erythritol 4-phosphate + NADP+ | cytosol | 1.1.1.267 | DCI01S_RS02275 | -
2-C-methyl-D-erythritol 4-phosphate cytidylyltransferase | 2-C-methyl-D-erythritol 4-phosphate + CTP + H+ => 4-(cytidine 5-diphospho)-2-C-methyl-D-erythritol + Diphosphate | cytosol | 2.7.7.60 | DCI01S_RS00475 | -
4-(cytidine 5-diphospho)-2-C-methyl-D-erythritol kinase | 4-(cytidine 5-diphospho)-2-C-methyl-D-erythritol + ATP => 2-phospho-4-(cytidine 5-diphospho)-2-C-methyl-D-erythritol + ADP + H+ | cytosol | 2.7.1.148 | DCI01S_RS13945 | -
2-C-methyl-D-erythritol 2,4-cyclodiphosphate synthase | 2-phospho-4-(cytidine 5-diphospho)-2-C-methyl-D-erythritol => 2-C-methyl-D-erythritol 2,4-cyclodiphosphate + CMP | cytosol | 4.6.1.12 | DCI01S_RS00470 | -
2C-methyl-D-erythritol 2,4 cyclodiphosphate dehydratase | 2-C-methyl-D-erythritol 2,4-cyclodiphosphate + NADH => 1-hydroxy-2-methyl-2-(E)-butenyl 4-diphosphate + H2O + NAD+ | cytosol | 1.17.7.1 | DCI01S_RS02265 | -
1-hydroxy-2-methyl-2-(E)-butenyl 4-diphosphate reductase (dmpp) | 1-hydroxy-2-methyl-2-(E)-butenyl 4-diphosphate + H+ + NADH => Dimethylallyl diphosphate + H2O + NAD+ | cytosol | 1.17.1.2 | DCI01S_RS01210 | -
4-hydroxy-3-methylbut-2-enyl diphosphate reductase (NADP), reversible | 1-hydroxy-2-methyl-2-(E)-butenyl 4-diphosphate + H+ + NADPH <=> Dimethylallyl diphosphate + H2O + NADP+ | cytosol | 1.17.1.2 | DCI01S_RS01210 | -
1-hydroxy-2-methyl-2-(E)-butenyl 4-diphosphate reductase (ipdp) | 1-hydroxy-2-methyl-2-(E)-butenyl 4-diphosphate + H+ + NADH => H2O + Isopentenyl diphosphate + NAD+ | cytosol | 1.17.1.2 | DCI01S_RS01210 | -
geranylgeranyltranstransferase | 2-trans,6-trans,10-trans-geranylgeranyl diphosphate(3-) + Isopentenyl diphosphate => all-trans-Pentaprenyl diphosphate + Diphosphate | cytosol | 2.5.1.81 | DCI01S_RS06375 | -
trans-pentaprenyltranstransferase | Isopentenyl diphosphate + all-trans-Pentaprenyl diphosphate => all-trans-Hexaprenyl diphosphate + Diphosphate | cytosol | 2.5.1.90 | DCI01S_RS06375 | -
trans-hexaprenyltranstransferase | all-trans-Hexaprenyl diphosphate + Isopentenyl diphosphate => all-trans-Heptaprenyl diphosphate + Diphosphate | cytosol | 2.5.1.30 | DCI01S_RS06375 | -
all-trans-Heptaprenyltransferase | all-trans-Heptaprenyl diphosphate + Isopentenyl diphosphate => all-trans-Octaprenyl diphosphate + Diphosphate | cytosol | 2.5.1.90 | DCI01S_RS06375 | -
All-trans-Octaprenyltransferase | Isopentenyl diphosphate + all-trans-Octaprenyl diphosphate => all-trans-Nonaprenyl diphosphate; solanesyl diphosphate + Diphosphate | cytosol | - | DCI01S_RS06375 | -
isopentenyl-diphosphateNAD(P)+ oxidoreductase | 1-hydroxy-2-methyl-2-(E)-butenyl 4-diphosphate + H+ + NADPH => H2O + Isopentenyl diphosphate + NADP+ | cytosol | 1.17.1.2 | DCI01S_RS01210 | -
geranylgeranyltransferase | 2 2-trans,6-trans,10-trans-geranylgeranyl diphosphate(3-) <=> Prephytoene diphosphate + Diphosphate | cytosol | 2.5.1.32 | DCI01S_RS06340 | -
geranylgeranyltransferase | Prephytoene diphosphate <=> Phytoene + Diphosphate | cytosol | 2.5.1.32 | DCI01S_RS06340 | -
geranylgeranyltransferase | Prephytoene diphosphate <=> 15-cis-Phytoene + Diphosphate | cytosol | 2.5.1.32 | DCI01S_RS06340 | -

Genes: DCI01S_RS13945, DCI01S_RS01210, DCI01S_RS02275, DCI01S_RS01950, DCI01S_RS06340, DCI01S_RS06375, DCI01S_RS02265, DCI01S_RS00470, DCI01S_RS00475